A KEGG organism pathway
Organism: Shewanella baltica BA175 (Prokaryotes > Bacteria > other Gammaproteobacteria > Shewanella)
The steps and any description are KEGG's general ones. This genome's genes are matched to them by orthology.

[Reaction sequence 1]
1. UDP-glucose => UDP-glucuronate. UDP-glucose + H2O + 2 NAD+ <=> UDP-glucuronate + 2 NADH + 2 H+ (R00286, EC 1.1.1.22). Catalysed by UDPglucose 6-dehydrogenase: Sbal175_0661, Sbal175_4256.
2. UDP-glucuronate <=> UDP-D-galacturonate (R01385, EC 5.1.3.6). Catalysed by UDP-glucuronate 4-epimerase: Sbal175_4257.

This pathway is Ascorbate and aldarate metabolism - Shewanella baltica BA175.
KEGG pathway sbb00053
Class: Metabolism > Carbohydrate metabolism

[Modules complete in this genome]
  UDP-GlcA/GalA biosynthesis, UDP-Glc => UDP-GlcA => UDP-GalA (M00999)
